Exchange and demand reactions in Weissella koreensis KACC 15510
Subsystem of KBase model GCF_000219805.1, a genome-scale metabolic model of Weissella koreensis KACC 15510. It holds 74 reactions.

Boundary reactions, extracellular space, leaves the system: CO2; Butyro-betaine; L-Arginine; Riboflavin; Glycine; ARSENOBETAINE; Galactose; L-Serine; Ornithine; GLCN; Thyminose; BET; Thiamin; L-Lysine; D-Alanine; Nitrate; D-Methionine; Salicin; L-Isoleucine; Sorbitol; Dulcose; Cytosine; D-Mannose; Hg2+; D-Mannitol; Sucrose; L-Lactate; Maltose; XAN; Nitrite; HYXN; L-methionine R-oxide; D-Serine; Uracil; Ursin; Xylose; L-Leucine; Spermidine; crotonobetaine; L-Glutamine; D-Ribose; L-Valine; Cd2+; LACT; Glycerol; L-Methionine S-oxide; GLUM; L-Arabinose; Pb; N-Acetyl-D-glucosamine; Putrescine; L-Methionine; L-Proline; TRHL; D-Fructose; Allantoin.
Boundary reactions, extracellular space, both ways: Co2+; Zn2+; Mg; Mn2+; Cl-; fe3; D-Glucose; NH3; Na+; Phosphate; Ca2+; K+; O2; H+; H2O; Cu2+; Sulfate.
Boundary reactions, cytosol, leaves the system: Biomass.